One subsystem of Prochlorococcus_marinus_subsp._pastoris_str._CCMP1986_SEED_model (yw595/SEED), a genome-scale metabolic model of Prochlorococcus marinus subsp. pastoris str. CCMP1986: 6 reactions and 5 genes.
The model file names no subsystems; reactions are grouped by the subsystem or pathway that their identifiers have in BiGG, VMH, KEGG or MetaCyc, so a group may be only a fragment of its pathway.

reaction | equation | compartment | EC | gene rule | PMID
D-erythrose 4-phosphate:NAD+ oxidoreductase | H2O + NAD + D-Erythrose4-phosphate <=> NADH + 2 H+ + 4-Phosphoerythronate | cytosol | 1.2.1.72 | peg.710 | -
O-Phospho-4-hydroxy-L-threonine phospho-lyase (adding water) | H2O + 4-(Phosphonooxy)-threonine => Phosphate + H+ + 4-Hydroxy-L-threonine | cytosol | 4.2.3.1 | peg.1712 | -
NAD-dependent threonine 4-phosphate dehydrogenase | NAD + 4-(Phosphonooxy)-threonine <=> NADH + H+ + 2-Amino-3-oxo-4-phosphonooxybutyrate | cytosol | 1.1.1.262 | peg.28 | -
rxn05116 | H+ + 2-Amino-3-oxo-4-phosphonooxybutyrate => CO2 + 3-Amino-2-oxopropyl phosphate | cytosol | - | none (spontaneous) | -
pyridoxine 5'-phosphate synthase | 1-deoxy-D-xylulose5-phosphate + 3-Amino-2-oxopropyl phosphate => 2 H2O + Phosphate + 2 H+ + Pyridoxine phosphate | cytosol | 2.6.99.2 | peg.1103 | -
rxn05144 | L-Glutamine + Glyceraldehyde3-phosphate + D-Ribulose5-phosphate => 3 H2O + Phosphate + Pyridoxal phosphate + L-Glutamate + 2 H+ | cytosol | - | AUTOCOMPLETION | -

Genes: peg.710, peg.1103, peg.1712, peg.28, AUTOCOMPLETION

Subsystem: Vitamin B6 metabolism